One subsystem of SRR9220772.asm1 (Gibbons-Lab/2021_microbiome_course_data), a genome-scale metabolic model of an organism or community that the file does not name: 183 reactions and 93 genes (part 1 of 2).
The model file names no subsystems; reactions are grouped by the subsystem or pathway that their identifiers have in BiGG, VMH, KEGG or MetaCyc, so a group may be only a fragment of its pathway.

reaction | equation | compartment | EC | gene rule | PMID
1,2 diacylglycerol transport via flipping (periplasm to cytoplasm, n-C14:0) | 1,2-Diacyl-sn-glycerol (ditetradecanoyl, n-C14:0) [periplasm] -> 1,2-Diacyl-sn-glycerol (ditetradecanoyl, n-C14:0) [cytosol] | several | - | - | -
1,2 diacylglycerol transport via flipping (periplasm to cytoplasm, n-C14:1) | 1,2-Diacyl-sn-glycerol (ditetradec-7-enoyl, n-C14:1) [periplasm] -> 1,2-Diacyl-sn-glycerol (ditetradec-7-enoyl, n-C14:1) [cytosol] | several | - | - | -
1,2 diacylglycerol transport via flipping (periplasm to cytoplasm, n-C16:1) | 1,2-Diacyl-sn-glycerol (dihexadec-9-enoyl, n-C16:1) [periplasm] -> 1,2-Diacyl-sn-glycerol (dihexadec-9-enoyl, n-C16:1) [cytosol] | several | - | - | -
1,2 diacylglycerol transport via flipping (periplasm to cytoplasm, n-C18:0) | 1,2-Diacyl-sn-glycerol (dioctadecanoyl, n-C18:0) [periplasm] -> 1,2-Diacyl-sn-glycerol (dioctadecanoyl, n-C18:0) [cytosol] | several | - | - | -
1,2 diacylglycerol transport via flipping (periplasm to cytoplasm, n-C18:1) | 1,2-Diacyl-sn-glycerol (dioctadec-11-enoyl, n-C18:1) [periplasm] -> 1,2-Diacyl-sn-glycerol (dioctadec-11-enoyl, n-C18:1) [cytosol] | several | - | - | -
2-Acyl-sn-glycero-3-phosphoethanolamine (n-C12:0) transporter via facilitated diffusion (periplasm) | 2-Acyl-sn-glycero-3-phosphoethanolamine (n-C12:0) [periplasm] -> 2-Acyl-sn-glycero-3-phosphoethanolamine (n-C12:0) [cytosol] | several | - | - | -
2-Acyl-sn-glycero-3-phosphoethanolamine (n-C14:0) transporter via facilitated diffusion (periplasm) | 2-Acyl-sn-glycero-3-phosphoethanolamine (n-C14:0) [periplasm] -> 2-Acyl-sn-glycero-3-phosphoethanolamine (n-C14:0) [cytosol] | several | - | - | -
2-Acyl-sn-glycero-3-phosphoethanolamine (n-C14:1) transporter via facilitated diffusion (periplasm) | 2-Acyl-sn-glycero-3-phosphoethanolamine (n-C14:1) [periplasm] -> 2-Acyl-sn-glycero-3-phosphoethanolamine (n-C14:1) [cytosol] | several | - | - | -
2-Acyl-sn-glycero-3-phosphoethanolamine (n-C16:0) transporter via facilitated diffusion (periplasm) | 2-Acyl-sn-glycero-3-phosphoethanolamine (n-C16:0) [periplasm] -> 2-Acyl-sn-glycero-3-phosphoethanolamine (n-C16:0) [cytosol] | several | - | - | -
2-Acyl-sn-glycero-3-phosphoethanolamine (n-C16:1) transporter via facilitated diffusion (periplasm) | 2-Acyl-sn-glycero-3-phosphoethanolamine (n-C16:1) [periplasm] -> 2-Acyl-sn-glycero-3-phosphoethanolamine (n-C16:1) [cytosol] | several | - | - | -
2-Acyl-sn-glycero-3-phosphoethanolamine (n-C18:0) transporter via facilitated diffusion (periplasm) | 2-Acyl-sn-glycero-3-phosphoethanolamine (n-C18:0) [periplasm] -> 2-Acyl-sn-glycero-3-phosphoethanolamine (n-C18:0) [cytosol] | several | - | - | -
2-Acyl-sn-glycero-3-phosphoethanolamine (n-C18:1) transporter via facilitated diffusion (periplasm) | 2-Acyl-sn-glycero-3-phosphoethanolamine (n-C18:1) [periplasm] -> 2-Acyl-sn-glycero-3-phosphoethanolamine (n-C18:1) [cytosol] | several | - | - | -
2-Acyl-sn-glycero-3-phosphoglycerol (n-C12:0) transporter via facilitated diffusion (periplasm) | 2-Acyl-sn-glycero-3-phosphoglycerol (n-C12:0) [periplasm] -> 2-Acyl-sn-glycero-3-phosphoglycerol (n-C12:0) [cytosol] | several | - | - | -
2-Acyl-sn-glycero-3-phosphoglycerol (n-C14:0) transporter via facilitated diffusion (periplasm) | 2-Acyl-sn-glycero-3-phosphoglycerol (n-C14:0) [periplasm] -> 2-Acyl-sn-glycero-3-phosphoglycerol (n-C14:0) [cytosol] | several | - | - | -
2-Acyl-sn-glycero-3-phosphoglycerol (n-C14:1) transporter via facilitated diffusion (periplasm) | 2-Acyl-sn-glycero-3-phosphoglycerol (n-C14:1) [periplasm] -> 2-Acyl-sn-glycero-3-phosphoglycerol (n-C14:1) [cytosol] | several | - | - | -
2-Acyl-sn-glycero-3-phosphoglycerol (n-C16:0) transporter via facilitated diffusion (periplasm) | 2-Acyl-sn-glycero-3-phosphoglycerol (n-C16:0) [periplasm] -> 2-Acyl-sn-glycero-3-phosphoglycerol (n-C16:0) [cytosol] | several | - | - | -
2-Acyl-sn-glycero-3-phosphoglycerol (n-C16:1) transporter via facilitated diffusion (periplasm) | 2-Acyl-sn-glycero-3-phosphoglycerol (n-C16:1) [periplasm] -> 2-Acyl-sn-glycero-3-phosphoglycerol (n-C16:1) [cytosol] | several | - | - | -
2-Acyl-sn-glycero-3-phosphoglycerol (n-C18:0) transporter via facilitated diffusion (periplasm) | 2-Acyl-sn-glycero-3-phosphoglycerol (n-C18:0) [periplasm] -> 2-Acyl-sn-glycero-3-phosphoglycerol (n-C18:0) [cytosol] | several | - | - | -
2-Acyl-sn-glycero-3-phosphoglycerol (n-C18:1) transporter via facilitated diffusion (periplasm) | 2-Acyl-sn-glycero-3-phosphoglycerol (n-C18:1) [periplasm] -> 2-Acyl-sn-glycero-3-phosphoglycerol (n-C18:1) [cytosol] | several | - | - | -
5-Dehydro-D-gluconate transport via proton symport, reversible (periplasm) | 5-Dehydro-D-gluconate [periplasm] + H+ [periplasm] -> 5-Dehydro-D-gluconate [cytosol] + H+ [cytosol] | several | - | k141_12_281 | -
N-Acetyl-D-glucosamine transport via PEP:Pyr PTS  (periplasm) | N-Acetyl-D-glucosamine [periplasm] + Phosphoenolpyruvate [cytosol] -> N-Acetyl-D-glucosamine 6-phosphate [cytosol] + Pyruvate [cytosol] | several | - | k141_12_114 or k141_12_308 or (k141_12_114 and k141_12_308) | -
Adenine transport via proton symport (reversible) (periplasm) | Adenine [periplasm] + H+ [periplasm] -> Adenine [cytosol] + H+ [cytosol] | several | - | k141_12_195 or k141_18_279 | -
Adenosine transport in via proton symport (periplasm) | Adenosine [periplasm] + H+ [periplasm] -> Adenosine [cytosol] + H+ [cytosol] | several | - | - | -
2-oxoglutarate reversible transport via symport (periplasm) | 2-Oxoglutarate [periplasm] + H+ [periplasm] -> 2-Oxoglutarate [cytosol] + H+ [cytosol] | several | - | k141_18_425 | -
D-alanyl-D-alanine (DalaDala) transport via ABC system (periplasm) | D-Alanyl-D-alanine [periplasm] + ATP [cytosol] + H2O [cytosol] -> ADP [cytosol] + D-Alanyl-D-alanine [cytosol] + H+ [cytosol] + Phosphate [cytosol] | several | - | (k141_11_266 and k141_18_528 and k141_18_529) or (k141_11_237 and k141_11_265 and k141_11_268 and k141_11_269) or (k141_11_237 and k141_11_268 and k141_11_269 and k141_18_528) or (k141_10_98 and k141_11_237 and k141_11_268 and k141_11_269 and k141_18_528) or (k141_11_237 and k141_11_239 and k141_11_265 and k141_11_268 and k141_11_269) or (k141_11_237 and k141_11_239 and k141_11_265 and k141_11_269 and k141_18_529) or (k141_11_237 and k141_11_265 and k141_11_268 and k141_11_269 and k141_18_528) | -
L-alanine transport via ABC system (periplasm) | L-Alanine [periplasm] + ATP [cytosol] + H2O [cytosol] -> ADP [cytosol] + L-Alanine [cytosol] + H+ [cytosol] + Phosphate [cytosol] | several | - | k141_12_29 and k141_12_30 and k141_12_31 and k141_12_32 | -
L-alanine transport in via proton symport (periplasm) | L-Alanine [periplasm] + H+ [periplasm] -> L-Alanine [cytosol] + H+ [cytosol] | several | - | k141_7_85 | -
L-aspartate transport via ABC system (periplasm) | L-Aspartate [periplasm] + ATP [cytosol] + H2O [cytosol] -> ADP [cytosol] + L-Aspartate [cytosol] + H+ [cytosol] + Phosphate [cytosol] | several | 3.6.3.21 | (k141_18_415 and k141_18_417) or (k141_18_417 and k141_18_513) or (k141_12_7 and k141_18_417 and k141_18_512) | -
Beta-alanine transport in via proton symport (periplasm) | Beta-Alanine [periplasm] + H+ [periplasm] -> Beta-Alanine [cytosol] + H+ [cytosol] | several | - | k141_7_85 | -
Benzyl alcohol transport in via proton symport (periplasm) | Benzyl alcohol [periplasm] + H+ [periplasm] -> Benzyl alcohol [cytosol] + H+ [cytosol] | several | - | - | -
Calcium transport via ABC system (periplasm) | ATP [cytosol] + Calcium [periplasm] + H2O [cytosol] -> ADP [cytosol] + Calcium [cytosol] + H+ [cytosol] + Phosphate [cytosol] | several | 3.6.3.8 | k141_11_275 or k141_4_32 | -
L-Cysteinylglycine (Cys-Gly) transport via ABC system (periplasm) | ATP [cytosol] + Cys Gly [periplasm] + H2O [cytosol] -> ADP [cytosol] + Cys Gly [cytosol] + H+ [cytosol] + Phosphate [cytosol] | several | - | (k141_11_237 and k141_11_265 and k141_11_268 and k141_11_269) or (k141_11_237 and k141_11_268 and k141_11_269 and k141_18_528) or (k141_10_98 and k141_11_237 and k141_11_268 and k141_11_269 and k141_18_528) or (k141_11_237 and k141_11_239 and k141_11_265 and k141_11_268 and k141_11_269) or (k141_11_237 and k141_11_239 and k141_11_265 and k141_11_269 and k141_18_529) or (k141_11_237 and k141_11_265 and k141_11_268 and k141_11_269 and k141_18_528) | -
Choline transport via ABC system (periplasm) | ATP [cytosol] + Choline [periplasm] + H2O [cytosol] -> ADP [cytosol] + Choline [cytosol] + H+ [cytosol] + Phosphate [cytosol] | several | - | k141_12_14 or k141_18_209 | -
Citrate proton symport periplasm | Citrate [periplasm] + H+ [periplasm] -> Citrate [cytosol] + H+ [cytosol] | several | - | k141_18_425 | -
CO2 transporter via diffusion (periplasm) | CO2 [periplasm] <-> CO2 [cytosol] | several | - | none (spontaneous) | -
Crotonobetaine transport via ABC system (periplasm) | ATP [cytosol] + Crotonobetaine [periplasm] + H2O [cytosol] -> ADP [cytosol] + Crotonobetaine [cytosol] + H+ [cytosol] + Phosphate [cytosol] | several | - | k141_16_68 or k141_18_507 or (k141_11_10 and k141_16_68) | -
Cronobetaine outward transport (H+ antiport) | Crotonobetaine [periplasm] + H+ [periplasm] <-> Crotonobetaine [cytosol] + H+ [cytosol] | several | - | k141_18_425 | -
Copper transport via ABC system (periplasm) | ATP [cytosol] + Copper [periplasm] + H2O [cytosol] -> ADP [cytosol] + Copper [cytosol] + H+ [cytosol] + Phosphate [cytosol] | several | 3.6.3.4 | k141_17_7 or k141_18_314 | -
Cytidine transport in via proton symport (periplasm) | Cytidine [periplasm] + H+ [periplasm] -> Cytidine [cytosol] + H+ [cytosol] | several | - | - | -
Co transport via diffusion (periplasm to cytosol) | Carbon monoxide [periplasm] <-> Carbon monoxide [cytosol] | several | - | none (spontaneous) | -
D-alanine transport via ABC peptide transporter | D-Alanine [periplasm] + ATP [cytosol] + H2O [cytosol] -> ADP [cytosol] + D-Alanine [cytosol] + H+ [cytosol] + Phosphate [cytosol] | several | - | k141_12_29 and k141_12_30 and k141_12_31 and k141_12_32 | -
D-alanine transport in via proton symport (periplasm) | D-Alanine [periplasm] + H+ [periplasm] -> D-Alanine [cytosol] + H+ [cytosol] | several | - | k141_7_85 | -
D-serine transport in via proton symport (periplasm) | H+ [periplasm] + D-Serine [periplasm] -> H+ [cytosol] + D-Serine [cytosol] | several | - | k141_7_85 | -
Ethanolamine transport in via proton symport | Ethanolamine [periplasm] + H+ [periplasm] -> Ethanolamine [cytosol] + H+ [cytosol] | several | - | k141_18_520 | -
Formaldehyde transport via diffusion (periplasm) | Formaldehyde [periplasm] <-> Formaldehyde [cytosol] | several | - | none (spontaneous) | -
Enterochelin transport2 via ABC system periplasm | ATP [cytosol] + Enterochelin [cytosol] + H2O [cytosol] -> ADP [cytosol] + Enterochelin [periplasm] + H+ [cytosol] + Phosphate [cytosol] | several | - | k141_11_65 | -
Fructose transport via PEP:Pyr PTS (f6p generating) (periplasm) | D-Fructose [periplasm] + Phosphoenolpyruvate [cytosol] -> D-Fructose 6-phosphate [cytosol] + Pyruvate [cytosol] | several | - | k141_12_308 | -
D-fructose transport via PEP:Pyr PTS (periplasm) | D-Fructose [periplasm] + Phosphoenolpyruvate [cytosol] -> D-Fructose 1-phosphate [cytosol] + Pyruvate [cytosol] | several | - | k141_12_308 | -
Sn-glycerol-3-phosphocholine transport via ABC system (periplasm) | ATP [cytosol] + Sn-Glycero-3-phosphocholine [periplasm] + H2O [cytosol] -> ADP [cytosol] + Sn-Glycero-3-phosphocholine [cytosol] + H+ [cytosol] + Phosphate [cytosol] | several | - | (k141_11_40 and k141_4_23 and k141_7_171) or (k141_17_63 and k141_4_23 and k141_7_171) or (k141_22_7 and k141_4_23 and k141_7_171) | -
Sn-glycerol-3-phosphoethanolamine transport via ABC system (periplasm) | ATP [cytosol] + Sn-Glycero-3-phosphoethanolamine [periplasm] + H2O [cytosol] -> ADP [cytosol] + Sn-Glycero-3-phosphoethanolamine [cytosol] + H+ [cytosol] + Phosphate [cytosol] | several | - | (k141_11_40 and k141_4_23 and k141_7_171) or (k141_17_63 and k141_4_23 and k141_7_171) or (k141_22_7 and k141_4_23 and k141_7_171) | -
Sn-glycerol-3-phosphoglycerol transport via ABC system (periplasm) | ATP [cytosol] + Glycerophosphoglycerol [periplasm] + H2O [cytosol] -> ADP [cytosol] + Glycerophosphoglycerol [cytosol] + H+ [cytosol] + Phosphate [cytosol] | several | - | (k141_11_40 and k141_4_23 and k141_7_171) or (k141_17_63 and k141_4_23 and k141_7_171) or (k141_22_7 and k141_4_23 and k141_7_171) | -
Sn-glycerol-3-phosphoethanolamine transport via ABC system (periplasm) | ATP [cytosol] + Sn-Glycero-3-phospho-1-inositol [periplasm] + H2O [cytosol] -> ADP [cytosol] + Sn-Glycero-3-phospho-1-inositol [cytosol] + H+ [cytosol] + Phosphate [cytosol] | several | - | (k141_11_40 and k141_4_23 and k141_7_171) or (k141_17_63 and k141_4_23 and k141_7_171) or (k141_22_7 and k141_4_23 and k141_7_171) | -
D-galactose transport via ABC system (periplasm) | ATP [cytosol] + D-Galactose [periplasm] + H2O [cytosol] -> ADP [cytosol] + D-Galactose [cytosol] + H+ [cytosol] + Phosphate [cytosol] | several | 3.6.3.17 | k141_18_406 or (k141_18_404 and k141_18_405 and k141_18_407) or (k141_18_404 and k141_18_405 and k141_18_406 and k141_18_407) | -
D-gluconate transport via proton symport, reversible (periplasm) | D-Gluconate [periplasm] + H+ [periplasm] -> D-Gluconate [cytosol] + H+ [cytosol] | several | - | k141_12_281 | -
D-glucose transport via ABC system (periplasm) | ATP [cytosol] + D-Glucose [periplasm] + H2O [cytosol] -> ADP [cytosol] + D-Glucose [cytosol] + H+ [cytosol] + Phosphate [cytosol] | several | 3.6.3.17 | k141_18_406 or (k141_11_41 and k141_11_48 and k141_12_45 and k141_4_23) | -
D-glucose transport via PEP:Pyr PTS (periplasm) | D-Glucose [periplasm] + Phosphoenolpyruvate [cytosol] -> D-Glucose 6-phosphate [cytosol] + Pyruvate [cytosol] | several | - | k141_12_308 | -
L-glutamine transport via ABC system (periplasm) | ATP [cytosol] + L-Glutamine [periplasm] + H2O [cytosol] -> ADP [cytosol] + L-Glutamine [cytosol] + H+ [cytosol] + Phosphate [cytosol] | several | 3.6.3.21 | (k141_12_6 and k141_18_419) or (k141_18_417 and k141_18_419) or (k141_18_418 and k141_18_419) | -
Glutarate reversible transport via symport  periplasm | Glutarate [periplasm] + H+ [periplasm] -> Glutarate [cytosol] + H+ [cytosol] | several | - | k141_18_425 | -
L-glutamate transport via ABC system (periplasm) | ATP [cytosol] + L-Glutamate [periplasm] + H2O [cytosol] -> ADP [cytosol] + L-Glutamate [cytosol] + H+ [cytosol] + Phosphate [cytosol] | several | 3.6.3.21 | (k141_18_415 and k141_18_417) or (k141_18_417 and k141_18_513) or (k141_12_7 and k141_18_417 and k141_18_512) | -
Sn-Glycerol 3-phosphate transport via ABC system (periplasm) | ATP [cytosol] + Glycerol 3-phosphate [periplasm] + H2O [cytosol] -> ADP [cytosol] + Glycerol 3-phosphate [cytosol] + H+ [cytosol] + Phosphate [cytosol] | several | 3.6.3.20 | (k141_11_40 and k141_4_23 and k141_7_171) or (k141_17_63 and k141_4_23 and k141_7_171) or (k141_22_7 and k141_4_23 and k141_7_171) | -
Glycerol transport via channel (periplasm) | Glycerol [cytosol] <-> Glycerol [periplasm] | several | - | k141_10_122 (can also be spontaneous) | -
Guanosine transport in via proton symport (periplasm) | Guanosine [periplasm] + H+ [periplasm] -> Guanosine [cytosol] + H+ [cytosol] | several | - | - | -
Guanine transport in via proton symport (periplasm) | Guanine [periplasm] + H+ [periplasm] -> Guanine [cytosol] + H+ [cytosol] | several | - | k141_12_195 or k141_18_279 | -
Guanine transport via diffusion (periplasm) | Guanine [periplasm] <-> Guanine [cytosol] | several | - | k141_12_195 | -
H2O transport via diffusion (periplasm) | H2O [periplasm] <-> H2O [cytosol] | several | - | k141_10_122 (can also be spontaneous) | -
Hydrogen transport diffusion (periplasm) | Hydrogen [periplasm] <-> Hydrogen [cytosol] | several | - | none (spontaneous) | -
Mercury  Hg2  transport via diffusion  periplasm to cytoplasm | Mercury charged 2 [periplasm] -> Mercury charged 2 [cytosol] | several | - | - | -
L-histidine transport via ABC system (periplasm) | ATP [cytosol] + H2O [cytosol] + L-Histidine [periplasm] -> ADP [cytosol] + H+ [cytosol] + L-Histidine [cytosol] + Phosphate [cytosol] | several | 3.6.3.21 | k141_18_361 or (k141_12_6 and k141_18_414) or (k141_18_414 and k141_18_416) or (k141_12_6 and k141_18_301 and k141_18_414) or (k141_12_7 and k141_18_417 and k141_18_512) or (k141_12_29 and k141_12_30 and k141_12_31 and k141_12_32) | -
L-histidine reversible transport via proton symport (periplasm) | H+ [periplasm] + L-Histidine [periplasm] -> H+ [cytosol] + L-Histidine [cytosol] | several | - | k141_7_77 | -
Hypoxanthine transport in via proton symport (periplasm) | H+ [periplasm] + Hypoxanthine [periplasm] -> H+ [cytosol] + Hypoxanthine [cytosol] | several | - | k141_12_195 | -
Hypoxanthine transport (periplasm) | Hypoxanthine [periplasm] <-> Hypoxanthine [cytosol] | several | - | k141_12_195 | -
L-isoleucine transport via ABC system (periplasm) | ATP [cytosol] + H2O [cytosol] + L-Isoleucine [periplasm] -> ADP [cytosol] + H+ [cytosol] + L-Isoleucine [cytosol] + Phosphate [cytosol] | several | - | (k141_12_7 and k141_18_417 and k141_18_512) or (k141_12_29 and k141_12_30 and k141_12_31 and k141_12_32) | -
L-leucine transport via ABC system (periplasm) | ATP [cytosol] + H2O [cytosol] + L-Leucine [periplasm] -> ADP [cytosol] + H+ [cytosol] + L-Leucine [cytosol] + Phosphate [cytosol] | several | - | (k141_12_7 and k141_18_417 and k141_18_512) or (k141_12_29 and k141_12_30 and k141_12_31 and k141_12_32) | -
Maltohexaose transport via ABC system (periplasm) | ATP [cytosol] + H2O [cytosol] + Maltohexaose [periplasm] -> ADP [cytosol] + H+ [cytosol] + Maltohexaose [cytosol] + Phosphate [cytosol] | several | - | k141_11_60 and k141_4_23 | -
Methanol reversible transport via diffusion (periplasm) | Methanol [periplasm] <-> Methanol [cytosol] | several | - | none (spontaneous) | -
D-methionine transport via ABC system (periplasm) | ATP [cytosol] + H2O [cytosol] + D-Methionine [periplasm] -> ADP [cytosol] + H+ [cytosol] + D-Methionine [cytosol] + Phosphate [cytosol] | several | - | (k141_16_109 and k141_18_507) or (k141_16_107 and k141_16_109 and k141_18_507) | -
L-methionine transport via ABC system (periplasm) | ATP [cytosol] + H2O [cytosol] + L-Methionine [periplasm] -> ADP [cytosol] + H+ [cytosol] + L-Methionine [cytosol] + Phosphate [cytosol] | several | - | (k141_16_109 and k141_18_507) or (k141_12_7 and k141_18_417 and k141_18_512) or (k141_16_107 and k141_16_109 and k141_18_507) | -
S-methylmethionine permease (periplasm) | H+ [periplasm] + S-Methyl-L-methionine [periplasm] -> H+ [cytosol] + S-Methyl-L-methionine [cytosol] | several | - | k141_10_11 | -
Manganese (Mn+2) transport in via proton symport (periplasm) | H+ [periplasm] + Manganese [periplasm] -> H+ [cytosol] + Manganese [cytosol] | several | - | k141_16_22 or k141_17_109 | -
Ornithine transport via ABC system (periplasm) | ATP [cytosol] + H2O [cytosol] + Ornithine [periplasm] -> ADP [cytosol] + H+ [cytosol] + Ornithine [cytosol] + Phosphate [cytosol] | several | 3.6.3.21 | k141_18_361 or k141_18_414 or (k141_12_6 and k141_18_301) or (k141_12_6 and k141_18_414) or (k141_12_6 and k141_12_8 and k141_18_414) or (k141_12_6 and k141_18_301 and k141_18_414) or (k141_18_301 and k141_18_414 and k141_18_418 and k141_18_510) | -
Phosphatidate transport via ABC system (n-C12:0, periplasm) | ATP [cytosol] + H2O [cytosol] + 1,2-didodecanoyl-sn-glycerol 3-phosphate [cytosol] -> ADP [cytosol] + H+ [cytosol] + 1,2-didodecanoyl-sn-glycerol 3-phosphate [periplasm] + Phosphate [cytosol] | several | - | k141_11_65 or k141_11_66 | -
Phosphatidate transport via ABC system (n-C14:0, periplasm) | ATP [cytosol] + H2O [cytosol] + 1,2-ditetradecanoyl-sn-glycerol 3-phosphate [cytosol] -> ADP [cytosol] + H+ [cytosol] + 1,2-ditetradecanoyl-sn-glycerol 3-phosphate [periplasm] + Phosphate [cytosol] | several | - | k141_11_65 or k141_11_66 | -
Phosphatidate transport via ABC system (n-C14:1, periplasm) | ATP [cytosol] + H2O [cytosol] + 1,2-ditetradec-7-enoyl-sn-glycerol 3-phosphate [cytosol] -> ADP [cytosol] + H+ [cytosol] + 1,2-ditetradec-7-enoyl-sn-glycerol 3-phosphate [periplasm] + Phosphate [cytosol] | several | - | k141_11_65 or k141_11_66 | -
Phosphatidate transport via ABC system (n-C16:1, periplasm) | ATP [cytosol] + H2O [cytosol] + 1,2-dihexadec-9-enoyl-sn-glycerol 3-phosphate [cytosol] -> ADP [cytosol] + H+ [cytosol] + 1,2-dihexadec-9-enoyl-sn-glycerol 3-phosphate [periplasm] + Phosphate [cytosol] | several | - | k141_11_65 or k141_11_66 | -
Phosphatidate transport via ABC system (n-C18:0, periplasm) | ATP [cytosol] + H2O [cytosol] + 1,2-dioctadecanoyl-sn-glycerol 3-phosphate [cytosol] -> ADP [cytosol] + H+ [cytosol] + 1,2-dioctadecanoyl-sn-glycerol 3-phosphate [periplasm] + Phosphate [cytosol] | several | - | k141_11_65 or k141_11_66 | -
Phosphatidate transport via ABC system (n-C18:1, periplasm) | ATP [cytosol] + H2O [cytosol] + 1,2-dioctadec-11-enoyl-sn-glycerol 3-phosphate [cytosol] -> ADP [cytosol] + H+ [cytosol] + 1,2-dioctadec-11-enoyl-sn-glycerol 3-phosphate [periplasm] + Phosphate [cytosol] | several | - | k141_11_65 or k141_11_66 | -
Phosphatidylethanolamine transport via ABC system (n-C12:0, periplasm) | ATP [cytosol] + H2O [cytosol] + Phosphatidylethanolamine (didodecanoyl, n-C12:0) [cytosol] -> ADP [cytosol] + H+ [cytosol] + Phosphatidylethanolamine (didodecanoyl, n-C12:0) [periplasm] + Phosphate [cytosol] | several | - | k141_11_65 or k141_11_66 | -
Phosphatidylethanolamine transport via ABC system (n-C14:0, periplasm) | ATP [cytosol] + H2O [cytosol] + Phosphatidylethanolamine (ditetradecanoyl, n-C14:0) [cytosol] -> ADP [cytosol] + H+ [cytosol] + Phosphatidylethanolamine (ditetradecanoyl, n-C14:0) [periplasm] + Phosphate [cytosol] | several | - | k141_11_65 or k141_11_66 | -

Subsystem: Transport, Inner Membrane